transport in an organism or community that the file does not name
Subsystem of Model Exported from COBRA Toolbox (emilpaulitz/PCM), a genome-scale metabolic model of an organism or community that the file does not name. It holds 113 reactions and 9 genes.

1. t_CLT
   gamma-L-Glutamyl-L-cysteine [chloroplast] -> gamma-L-Glutamyl-L-cysteine [cytosol]

2. glycolate transporter
   Glycolate [chloroplast] <-> Glycolate [cytosol] + photorespiration exchange constraint [chloroplast]

3. glycerate transporter
   Glycerate [chloroplast] <-> D-glycerate [cytosol] + photorespiration exchange constraint [chloroplast]

4. t_MEX
   Maltose [chloroplast] -> Maltose [cytosol]

5. t_PPT
   Orthophosphate [chloroplast] + Phosphoenolpyruvate [cytosol] <-> Orthophosphate [cytosol] + Phosphoenolpyruvate [chloroplast]

6. t_XPT_E4P
   Orthophosphate [chloroplast] + D-Erythrose 4-phosphate [cytosol] -> Orthophosphate [cytosol] + Erythrose 4-phosphate [chloroplast]

7. t_XPT_R5P
   Orthophosphate [chloroplast] + D-Ribulose 5-phosphate [cytosol] -> Orthophosphate [cytosol] + Ribulose 5-phosphate [chloroplast]

8. t_XPT_X5P
   Orthophosphate [chloroplast] + D-Xylulose 5-phosphate [cytosol] -> Orthophosphate [cytosol] + Xylulose 5-phosphate [chloroplast]

9. t_pGlcT
   Glucose [chloroplast] -> Glucose [cytosol]

10. AC diffusion
   Acetate [cytosol] <-> Acetate [chloroplast]

11. Brittle1 protein transporter
   Adenosine 5-monophosphate [chloroplast] -> Adenosine 5-monophosphate [cytosol]

12. NAD transporter
   Adenosine 5-monophosphate [chloroplast] + NAD+ [cytosol] <-> NAD+ [chloroplast] + Adenosine 5-monophosphate [cytosol]

13. Brittle1 protein transporter
   Adenosine 5-diphosphate [chloroplast] -> Adenosine 5-diphosphate [cytosol]

14. t_NTT
   Adenosine 5-triphosphate [cytosol] + Adenosine 5-diphosphate [chloroplast] <-> Adenosine 5-triphosphate [chloroplast] + Adenosine 5-diphosphate [cytosol]

15. Brittle1 protein transporter
   Adenosine 5-triphosphate [chloroplast] -> Adenosine 5-triphosphate [cytosol]

16. Import Pi
   3 Adenosine 5-triphosphate [cytosol] + 3 H2O, water [cytosol] -> 3 Adenosine 5-diphosphate [cytosol] + Orthophosphate [chloroplast] + 2 Orthophosphate [cytosol] + 3 H+, proton [chloroplast]

17. NAD transporter
   Adenosine 5-diphosphate [chloroplast] + NAD+ [cytosol] <-> NAD+ [chloroplast] + Adenosine 5-diphosphate [cytosol]

18. transport, PC
   H+, proton [cytosol] <-> H+, proton [chloroplast]

19. Tr_Pyr_H_hc
   H+, proton [cytosol] + Pyruvate [cytosol] <-> Pyruvate [chloroplast] + H+, proton [chloroplast]

20. Tr_Pyr_Mal_hc
   Pyruvate [chloroplast] + Malate [cytosol] <-> Malate [chloroplast] + Pyruvate [cytosol]

21. t_DiT1
   alpha-Ketoglutarate, 2-Oxoglutarate [cytosol] + Malate [chloroplast] -> alpha-Ketoglutarate, 2-Oxoglutarate [chloroplast] + Malate [cytosol]

22. t_DiT2
   Glutamate [chloroplast] + Malate [cytosol] -> Glutamate [cytosol] + Malate [chloroplast]

23. Glu importer
   Glutamate [cytosol] -> Glutamate [chloroplast]

24. t_DiT1b
   Oxaloacetate [cytosol] + Malate [chloroplast] -> Oxaloacetate [chloroplast] + Malate [cytosol]

25. Nucleotide transporter
   Adenosine 5-triphosphate [cytosol] + Adenosine 5-diphosphate [chloroplast] + Orthophosphate [chloroplast] -> Adenosine 5-triphosphate [chloroplast] + Adenosine 5-diphosphate [cytosol] + Orthophosphate [cytosol]

26. transport, CAs
   N-Carbamoyl-L-aspartate [chloroplast] <-> N-Carbamoyl-L-aspartate [cytosol] + Pyrimidine (precursor) ex-/import pseudo metabolite [chloroplast]

27. transport, Uracil
   H+, proton [cytosol] + Uracil [cytosol] + Pyrimidine (precursor) ex-/import pseudo metabolite [chloroplast] -> H+, proton [chloroplast] + Uracil [chloroplast]
   Genes: ATBay_0_5G12460

28. transport, CMP
   Cytidine 5-monophosphate [chloroplast] <-> Cytidine 5-monophosphate [cytosol]

29. CO2 diffusion
   CO2, carbon dioxide [cytosol] <-> CO2, carbon dioxide [chloroplast]

30. transport, Coenzyme-A
   CoA [cytosol] <-> CoA [chloroplast]

31. transport, CTP
   Cytidine triphosphate [cytosol] <-> Cytidine triphosphate [chloroplast]

32. Fum exporter
   Fumarate [chloroplast] -> Fumarate [cytosol]

33. transport, GDP
   Guanosine diphosphate [cytosol] <-> Guanosine diphosphate [chloroplast]

34. G6P exporter
   Orthophosphate [chloroplast] + beta-D-glucose 6-phosphate [cytosol] -> Orthophosphate [cytosol] + beta-D-glucose 6-phosphate [chloroplast]

35. transport, GTP
   Guanosine triphosphate [cytosol] <-> Guanosine triphosphate [chloroplast]

36. H2O diffusion
   H2O, water [cytosol] <-> H2O, water [chloroplast]

37. H2S diffusion
   Hydrosulfide [cytosol] <-> Hydrosulfide [chloroplast]

38. H-Cys exporter
   Homocysteine [chloroplast] -> Homocysteine [cytosol]

39. transport, MOB
   3-Methyl-2-oxobutanoate [chloroplast] <-> 3-Methyl-2-oxobutanoate [cytosol]

40. transport, NAR
   Nicotinic acid ribonucleotide [chloroplast] <-> Nicotinic acid ribonucleotide [cytosol]

41. NAD transporter
   NAD+ [cytosol] <-> NAD+ [chloroplast]

42. NO2 transporter
   Nitrite [cytosol] -> Nitrite [chloroplast]

43. O2 diffusion
   O2, oxygen [cytosol] <-> O2, oxygen [chloroplast]

44. Phe exporter
   Phenylalanine [chloroplast] -> Phenylalanine [cytosol]

45. Polyol transporter 5
   D-Ribose [cytosol] -> D-Ribose [chloroplast]

46. PRPP exporter
   5-Phosphoribosyl 1-pyrophosphate [chloroplast] -> 5-Phosphoribosyl 1-pyrophosphate [cytosol]

47. Ser exporter
   Serine [chloroplast] -> Serine [cytosol]

48. SO4 diffusion
   Sulfate [cytosol] <-> Sulfate [chloroplast]

49. TP/Pi translocator
   Orthophosphate [cytosol] + Glyceraldehyde 3-phosphate [chloroplast] <-> Orthophosphate [chloroplast] + Glyceraldehyde 3-phosphate [cytosol]

50. TP/Pi translocator
   Orthophosphate [cytosol] + Dihydroxyacetone phosphate [chloroplast] <-> Orthophosphate [chloroplast] + Dihydroxyacetone phosphate [cytosol]

51. transport, dAD
   (R)-N6-dihydrolipoyl-L-lysyl-(protein) [cytosol] <-> (R)-N6-dihydrolipoyl-L-lysyl-(protein) [chloroplast]

52. transport, SA
   Shikimate [chloroplast] <-> Shikimate [cytosol]

53. Lys exporter
   Lysine [chloroplast] -> Lysine [cytosol]

54. ABC Acyl Transporter D family member 2, chloroplastic
   [FA0705] CoA 16:0 [Palmitoyl-CoA] [outerChloroplastEnvelopeMembrane] -> [FA0705] CoA 16:0 [Palmitoyl-CoA] [cytosol]
   Genes: ATBay_0_1G49940

55. ABC Acyl Transporter D family member 2, chloroplastic
   [FA0705] CoA 18:0 [Stearoyl-CoA] [outerChloroplastEnvelopeMembrane] -> [FA0705] CoA 18:0 [Stearoyl-CoA] [cytosol]
   Genes: ATBay_0_1G49940

56. ABC Acyl Transporter D family member 2, chloroplastic
   [FA0705] CoA 18:1(9Z) [Oleoyl-CoA] [outerChloroplastEnvelopeMembrane] -> [FA0705] CoA 18:1(9Z) [Oleoyl-CoA] [cytosol]
   Genes: ATBay_0_1G49940

57. protein FATTY ACID EXPORT 1, chloroplastic
   [FA0101] FA 16:0 [chloroplast] -> [FA0101] FA 16:0 [outerChloroplastEnvelopeMembrane]
   Genes: ATBay_0_3G52960

58. protein FATTY ACID EXPORT 1, chloroplastic
   [FA0101] FA 18:0 [chloroplast] -> [FA0101] FA 18:0 [outerChloroplastEnvelopeMembrane]
   Genes: ATBay_0_3G52960

59. Protein FATTY ACID EXPORT 1, chloroplastic
   [FA0101] FA 18:1(9Z) [chloroplast] -> [FA0101] FA 18:1(9Z) [outerChloroplastEnvelopeMembrane]
   Genes: ATBay_0_3G52960

60. transport, PC
   [GP0101] PC(16:0/18:2(9Z,12Z)) [cytosol] <-> [GP0101] PC(16:0/18:2(9Z,12Z)) [outerChloroplastEnvelopeMembrane]

61. transport, PC
   [GP0101] PC(18:1(9Z)_18:2(9Z,12Z)) [cytosol] <-> [GP0101] PC(18:1(9Z)_18:2(9Z,12Z)) [outerChloroplastEnvelopeMembrane]

62. transport, PC
   [GP0101] PC(18:2(9Z,12Z)/18:2(9Z,12Z)) [cytosol] <-> [GP0101] PC(18:2(9Z,12Z)/18:2(9Z,12Z)) [outerChloroplastEnvelopeMembrane]

63. transport, PA
   [GP1001] PA(16:0/18:2(9Z,12Z)), eukaryotic [outerChloroplastEnvelopeMembrane] -> [GP1001] PA(16:0/18:2(9Z,12Z)), eukaryotic [chloroplastMembrane]
   Genes: ATBay_0_1G28510 and At1g27695 and ATBay_0_1G58500 and At3g06960 and ATBay_0_3G29630

64. transport, PA
   [GP1001] PA(18:1(9Z)_18:2(9Z,12Z)) [outerChloroplastEnvelopeMembrane] -> [GP1001] PA(18:1(9Z)_18:2(9Z,12Z)) [chloroplastMembrane]
   Genes: ATBay_0_1G28510 and At1g27695 and ATBay_0_1G58500 and At3g06960 and ATBay_0_3G29630

65. transport, PA
   [GP1001] PA(18:2(9Z,12Z)/18:2(9Z,12Z)) [outerChloroplastEnvelopeMembrane] -> [GP1001] PA(18:2(9Z,12Z)/18:2(9Z,12Z)) [chloroplastMembrane]
   Genes: ATBay_0_1G28510 and At1g27695 and ATBay_0_1G58500 and At3g06960 and ATBay_0_3G29630

66. fatty acid binding proteins
   [FA0705] CoA 18:2(9Z,12Z) [Linoleoyl-CoA] [chloroplastMembrane] -> [FA0705] CoA 18:2(9Z,12Z) [Linoleoyl-CoA] [cytosol]
   Genes: ATBay_0_1G49940

67. fatty acid binding proteins
   [FA0705] CoA 18:3(9Z,12Z,15Z) [Linolenoyl-CoA] [chloroplastMembrane] -> [FA0705] CoA 18:3(9Z,12Z,15Z) [Linolenoyl-CoA] [cytosol]
   Genes: ATBay_0_1G49940

68. transport, beta-GG
   3-beta-D-Galactosyl-sn-glycerol [chloroplast] <-> 3-beta-D-Galactosyl-sn-glycerol [cytosol]

69. transport, OPDA
   [FA0201] FA 18:4;O [(15Z)-12-Oxophyto-10,15-dienoate] [chloroplastMembrane] <-> [FA0201] FA 18:4;O [(15Z)-12-Oxophyto-10,15-dienoate] [cytosol]

70. transport, tRNA
   tRNA(Glu) [cytosol] <-> tRNA(Glu) [chloroplast]

71. adomet / adohcy exchange
   S-Adenosylmethionine [chloroplast] + Adenosylhomocysteine [cytosol] <-> Adenosylhomocysteine [chloroplast] + S-Adenosylmethionine [cytosol]
   Note: see doi.org/10.1104/pp.106.086975 , doi.org/10.3389/fpls.2021.643403

72. Ammonia transporter
   Ammonia [cytosol] -> Ammonia [chloroplast]

73. Xanthoxin transporter, precursor for ABA production
   Xanthoxin [chloroplast] -> Xanthoxin [cytosol]
   Note: 10.1073/pnas.2502160122

74. p-ABA transporter, precursor for THF production
   4-Aminobenzoate; p-ABA [chloroplast] -> 4-Aminobenzoate; p-ABA [cytosol] + THF biosynthesis ex-/import constraint [chloroplast]
   Note: 10.1111/j.1399-3054.2006.00587.x

75. Tr_THF
   5,6,7,8-Tetrahydrofolate [cytosol] + THF biosynthesis ex-/import constraint [chloroplast] <-> 5,6,7,8-Tetrahydrofolate [chloroplast]
   Note: 10.1111/j.1399-3054.2006.00587.x

76. trans-zeatin riboside transporter, precursor for zeatin/cytokininin production
   trans-Zeatin riboside [chloroplast] -> trans-Zeatin riboside [cytosol]

77. riboflavin transporter
   Riboflavin [chloroplast] -> Riboflavin [cytosol]
   Note: Riboflavin produced in chloroplasts and metabolized in plastid, cytosol, mitochondrion according to Sandoval et al 2008 ( 10.1074/jbc.M803416200 )

78. 2-Oxoglutaramate transporter
   2-Oxoglutaramate [cytosol] -> 2-Oxoglutaramate [chloroplast]

79. 2-Oxosuccinamate transporter
   2-Oxosuccinamate [cytosol] -> 2-Oxosuccinamate [chloroplast]

80. Transport of Deoxycytidine from rest of the cell
   Deoxycytidine [cytosol] -> Deoxycytidine [chloroplast]
   Note: Cytidine synthesis occurs in the cytosol exclusively, but the reactions downstream are identified in chloroplast

81. Transport of dCMP from rest of the cell
   dCMP [cytosol] -> dCMP [chloroplast]
   Note: Cytidine synthesis occurs in the cytosol exclusively, but the reactions downstream are identified in chloroplast

82. Sucrose transporter
   Sucrose [cytosol] -> Sucrose [chloroplast]
   Genes: At5g59250

83. 3-Aminopropanal transporter
   3-Aminopropanal [cytosol] -> 3-Aminopropanal [chloroplast]
   Note: Uniprot information of subcellular localization of enzymes producing or consuming 3-Aminopropanal

84. Transport of Lactoylglutathione to rest of the cell
   (R)-S-Lactoylglutathione [chloroplast] -> (R)-S-Lactoylglutathione [cytosol]
   Note: Evidence for production exists (Q8W593); further pathway unclear; export for metabolism in mitochondria

85. Transport of Methylglyoxal from rest of the cell
   Methylglyoxal [cytosol] -> Methylglyoxal [chloroplast]
   Note: There is evidence for de-toxification of Methylglyoxal, so add import

86. Transport of alpha,alpha-Trehalose to rest of the cell
   alpha,alpha-Trehalose [chloroplast] -> alpha,alpha-Trehalose [cytosol]

87. Transport of GDP-L-fucose to rest of the cell
   GDP-L-fucose [chloroplast] -> GDP-L-fucose [cytosol]
   Note: required for cell wall biosynthesis doi.org/10.1104/pp.103.022368

88. Transport of Octanoic acid to rest of the cell
   Octanoic acid [chloroplast] -> Octanoic acid [cytosol]
   Note: Evidence for enzymes producing is there, but furhter fate is unclear

89. Transport of Decanoic acid to rest of the cell
   Decanoic acid [chloroplast] -> Decanoic acid [cytosol]
   Note: Evidence for enzymes producing is there, but furhter fate is unclear

90. Transport of Dodecanoic acid to rest of the cell
   Dodecanoic acid [chloroplast] -> Dodecanoic acid [cytosol]
   Note: Evidence for enzymes producing is there, but furhter fate is unclear

91. Transport of Tetradecanoic acid to rest of the cell
   Tetradecanoic acid [chloroplast] -> Tetradecanoic acid [cytosol]
   Note: Evidence for enzymes producing is there, but furhter fate is unclear

92. Transport of 9beta-Pimara-7,15-diene to rest of the cell
   9beta-Pimara-7,15-diene [chloroplast] -> 9beta-Pimara-7,15-diene [cytosol]
   Note: precursor for oryzallexins, but further pathway's sub-cellular localization unknown doi.org/10.1111/j.1365-313x.2010.04408.x

93. Transport of Sandaracopimaradiene to rest of the cell
   (+)-Sandaracopimaradiene [chloroplast] -> (+)-Sandaracopimaradiene [cytosol]
   Note: precursor for oryzallexins, but further pathway's sub-cellular localization unknown dx.doi.org/10.1104/pp.111.187518

94. Transport of ent-Isokaurene to rest of the cell
   ent-Isokaurene [chloroplast] -> ent-Isokaurene [cytosol]
   Note: Diterpene synthesized in chloroplasts, but further pathway's sub-cellular localization unknown 10.1016/j.febslet.2011.09.038

95. Transport of primary fluorescent chlorophyll catabolite to rest of the cell
   Primary fluorescent chlorophyll catabolite [chloroplast] -> Primary fluorescent chlorophyll catabolite [cytosol]

96. Transport of ent-kaurene to rest of the cell
   ent-Kaurene [chloroplast] -> ent-Kaurene [cytosol]

97. Transport of alpha-Tocopherol to rest of the cell
   alpha-Tocopherol [chloroplast] -> alpha-Tocopherol [cytosol]

98. Transport of Pyridoxal phosphate; vitamin B6 from rest of the cell
   Pyridoxal phosphate [cytosol] -> Pyridoxal phosphate [chloroplast]
   Note: Biosynthesis is cytosolic (doi.org/10.1073/pnas.0506228102) but B6 and enzymes interconverting its vitamers have been found in chloroplasts (e.g. doi.org/10.1016/j.plaphy.2010.10.003)

99. Diffusion of selenate (analogously to SO4)
   Selenate [cytosol] <-> Selenate [chloroplast]

100. Transport of Selenohomocysteine
   Selenohomocysteine [chloroplast] -> Selenohomocysteine [cytosol]

101. Choline transporter
   Choline [cytosol] -> Choline [chloroplast]
   Note: 10.1006/MBEN.2000.0158

102. transport of tryptophan
   L-Tryptophan [chloroplast] -> Melatonin biosynthesis ex-/import constraint [chloroplast] + L-Tryptophan [cytosol]

103. transport of serotonin
   Melatonin biosynthesis ex-/import constraint [chloroplast] + Serotonin [cytosol] -> Serotonin [chloroplast]

104. transport of 5-methoxytryptamine
   Melatonin biosynthesis ex-/import constraint [chloroplast] + 5-Methoxytryptamine [cytosol] -> 5-Methoxytryptamine [chloroplast]

105. transport of N-Acetylserotonin
   N-Acetylserotonin [chloroplast] -> Melatonin precursor export pseudo metabolite [chloroplast] + N-Acetylserotonin [cytosol]

106. transport of melatonin
   Melatonin [chloroplast] -> Melatonin precursor export pseudo metabolite [chloroplast] + Melatonin [cytosol]

107. CO diffusion of the chloroplast
   CO [chloroplast] -> CO [cytosol]
   Note: Unclear fate; let CO be exported

108. Transport of Putrescine to rest of the cell
   Putrescine [chloroplast] -> Putrescine [cytosol]
   Note: Necessary based on enzymes producing/consuming putrescine

109. Transport of Succinate to rest of the cell
   Succinate [chloroplast] -> Succinate [cytosol]
   Note: Fate of succinate in chloroplasts of plants is unknown; export it

110. Transport of myo-Inositol to rest of the cell
   myo-Inositol [chloroplast] -> myo-Inositol [cytosol]
   Note: Known to be shared in the whole plant doi.org/10.1105/tpc.10.5.753 doi.org/10.1111/j.1365-3040.1996.tb00023.x

111. t TPT DAP
   Orthophosphate [cytosol] + Dihydroxyacetone phosphate [chloroplast] + 3-Phosphoglycerate [cytosol] -> Orthophosphate [chloroplast] + Dihydroxyacetone phosphate [cytosol] + 3-Phosphoglycerate [chloroplast]

112. TP/Pi translocator
   Orthophosphate [cytosol] + 3-Phosphoglycerate [chloroplast] <-> Orthophosphate [chloroplast] + 3-Phosphoglycerate [cytosol]

113. t TPT G3P
   Orthophosphate [cytosol] + Glyceraldehyde 3-phosphate [chloroplast] + 3-Phosphoglycerate [cytosol] -> Orthophosphate [chloroplast] + Glyceraldehyde 3-phosphate [cytosol] + 3-Phosphoglycerate [chloroplast]

Genes: ATBay_0_5G12460, ATBay_0_1G49940, ATBay_0_3G52960, ATBay_0_1G28510, At1g27695, ATBay_0_1G58500, At3g06960, ATBay_0_3G29630, At5g59250